Pathway: Starch and sucrose metabolism - Listeria monocytogenes SLCC2376 (serotype 4c)
KEGG pathway lmon00500
Organism: Listeria monocytogenes SLCC2376 (serotype 4c) (Prokaryotes > Bacteria > Bacilli > Listeria)
Genes are placed on KEGG's reference pathway by orthology. The organism may not use every step.
Class: Metabolism > Carbohydrate metabolism

Reactions:
* D-Glucose 1-phosphate => UDP-glucose. UTP + D-Glucose 1-phosphate <=> Diphosphate + UDP-glucose (R00289, EC 2.7.7.9). Catalysed by UTP--glucose-1-phosphate uridylyltransferase: galU (LMOSLCC2376_1049).
* D-Glucose 1-phosphate <=> D-Glucose 6-phosphate (R08639, EC 5.4.2.2). Catalysed by phosphoglucomutase: LMOSLCC2376_2368.
* D-Glucose => D-Glucose 6-phosphate. ATP + D-Glucose <=> ADP + D-Glucose 6-phosphate (R00299, EC 2.7.1.2). Catalysed by glucokinase: glcK (LMOSLCC2376_1293).
* beta-D-Glucose 1-phosphate <=> D-Glucose 6-phosphate (R11310, EC 5.4.2.6). Catalysed by beta-phosphoglucomutase: LMOSLCC2376_2730.
* D-Glucose 6-phosphate <=> D-Fructose 6-phosphate (R00771, EC 5.3.1.9). Catalysed by glucose-6-phosphate isomerase: pgi (LMOSLCC2376_2265).
* alpha,alpha'-Trehalose 6-phosphate => D-Glucose + D-Glucose 6-phosphate. H2O + alpha,alpha'-Trehalose 6-phosphate <=> D-Glucose + D-Glucose 6-phosphate (R00837, EC 3.2.1.93). Catalysed by trehalose-6-phosphate hydrolase: treC-1 (LMOSLCC2376_0830), treC-2 (LMOSLCC2376_1206).
* alpha,alpha-Trehalose => alpha,alpha'-Trehalose 6-phosphate. alpha,alpha-Trehalose + Protein N(pi)-phospho-L-histidine <=> alpha,alpha'-Trehalose 6-phosphate + Protein histidine (R02780, EC 2.7.1.201). Catalysed by sugar PTS system EIIA component: LMOSLCC2376_0990; trehalose PTS system EIIBC or EIIBCA component: treB (LMOSLCC2376_1207).
* Cellobiose => D-Glucose. Cellobiose + H2O <=> 2 D-Glucose (R00306, EC 3.2.1.21). Catalysed by beta-glucosidase: bglX-1 (LMOSLCC2376_1686), bglX-2 (LMOSLCC2376_2681); beta-glucosidase: LMOSLCC2376_0354.
* Cellobiose => 6-Phospho-beta-D-glucosyl-(1,4)-D-glucose. Protein N(pi)-phospho-L-histidine + Cellobiose <=> Protein histidine + 6-Phospho-beta-D-glucosyl-(1,4)-D-glucose (R11172, EC 2.7.1.205). Catalysed by cellobiose PTS system EIIA component: LMOSLCC2376_0887, LMOSLCC2376_1676, LMOSLCC2376_0280, LMOSLCC2376_2217, LMOSLCC2376_0843, LMOSLCC2376_2581, LMOSLCC2376_2661, LMOSLCC2376_2680; cellobiose PTS system EIIB component: LMOSLCC2376_0885, LMOSLCC2376_0356, LMOSLCC2376_1060, LMOSLCC2376_1677, LMOSLCC2376_0278, LMOSLCC2376_0844, LMOSLCC2376_2271, LMOSLCC2376_2579, LMOSLCC2376_2658, LMOSLCC2376_2682; cellobiose PTS system EIIC component: LMOSLCC2376_0886, LMOSLCC2376_0355, LMOSLCC2376_0277, LMOSLCC2376_0037, celB (LMOSLCC2376_0872), LMOSLCC2376_0845, LMOSLCC2376_2580, LMOSLCC2376_2603, LMOSLCC2376_2659, LMOSLCC2376_2683.
* 6-Phospho-beta-D-glucosyl-(1,4)-D-glucose => D-Glucose 6-phosphate + D-Glucose. 6-Phospho-beta-D-glucosyl-(1,4)-D-glucose + H2O <=> D-Glucose + D-Glucose 6-phosphate (R00839, EC 3.2.1.86). Catalysed by 6-phospho-beta-glucosidase: LMOSLCC2376_0501, LMOSLCC2376_0515; 6-phospho-beta-glucosidase: bglH (LMOSLCC2376_0888), LMOSLCC2376_0553, LMOSLCC2376_0231, LMOSLCC2376_0296, LMOSLCC2376_0244, LMOSLCC2376_0018, LMOSLCC2376_2657, bglA (LMOSLCC2376_2667).
* Cellodextrin => Cellobiose + D-Glucose. Cellodextrin + (n-2) H2O <=> (n-2) D-Glucose + Cellobiose (R02887, EC 3.2.1.21). Catalysed by beta-glucosidase: bglX-1, bglX-2; beta-glucosidase: LMOSLCC2376_0354.
* Starch <=> Dextrin + Maltose (R02112, EC 3.2.1.133). Catalysed by cyclomaltodextrinase / maltogenic alpha-amylase / neopullulanase: LMOSLCC2376_2083.
* Maltose => D-Glucose. Maltose + H2O <=> 2 D-Glucose (R00028, EC 3.2.1.20). Catalysed by alpha-glucosidase: LMOSLCC2376_0154.
* Maltose => D-Glucose + beta-D-Glucose 1-phosphate. Maltose + Orthophosphate <=> D-Glucose + beta-D-Glucose 1-phosphate (R01555, EC 2.4.1.8). Catalysed by maltose phosphorylase: LMOSLCC2376_2078.
* Maltose => Maltose 6'-phosphate. Protein N(pi)-phospho-L-histidine + Maltose <=> Protein histidine + Maltose 6'-phosphate (R04111, EC 2.7.1.208). Catalysed by sugar PTS system EIIA component: LMOSLCC2376_0990.
* Dextrin => D-Glucose. Dextrin + H2O <=> D-Glucose + Dextrin (R01791, EC 3.2.1.10). Catalysed by oligo-1,6-glucosidase: malL-1 (LMOSLCC2376_0155).
* Cyclomaltodextrin => Maltodextrin. Cyclomaltodextrin + H2O <=> Maltodextrin (R03122, EC 3.2.1.54). Catalysed by cyclomaltodextrinase / maltogenic alpha-amylase / neopullulanase: LMOSLCC2376_2083.
* Maltodextrin => Maltose. Maltodextrin + H2O <=> Maltose (R11262, EC 3.2.1.133). Catalysed by cyclomaltodextrinase / maltogenic alpha-amylase / neopullulanase: LMOSLCC2376_2083.
* Sucrose => D-Glucose + D-Fructose. Sucrose + H2O <=> D-Fructose + D-Glucose (R00801, EC 3.2.1.10, 3.2.1.20). Catalysed by oligo-1,6-glucosidase: malL-1; alpha-glucosidase: LMOSLCC2376_0154.
* D-Fructose => D-Fructose 6-phosphate. ATP + D-Fructose <=> ADP + D-Fructose 6-phosphate (R00760, EC 2.7.1.4). Catalysed by fructokinase: scrK (LMOSLCC2376_0780).
* Sucrose => Sucrose 6-phosphate. Sucrose + Protein N(pi)-phospho-L-histidine <=> Sucrose 6-phosphate + Protein histidine (R00811, EC 2.7.1.211). Catalysed by sucrose PTS system EIIBCA or EIIBC component: LMOSLCC2376_1617.
* Isomaltose => D-Glucose. Isomaltose + H2O <=> alpha-D-Glucose + D-Glucose (R01718, EC 3.2.1.10). Catalysed by oligo-1,6-glucosidase: malL-1.
* beta-D-Glucoside => D-Glucose. beta-D-Glucoside + H2O <=> D-Glucose + ROH (R03527, EC 3.2.1.21). Catalysed by beta-glucosidase: bglX-1, bglX-2; beta-glucosidase: LMOSLCC2376_0354.
